blankName (saracardoso/Metabolic_Models): Transport reactions (part 10 of 21)
Organism: Homo sapiens
4034 reactions and 586 genes.

1528. MAR00318
   cis-erucic acid [extracellular] -> cis-erucic acid [cytosol]
   Genes: SLC27A6 or FABP3 or SLC27A1 or CD36 or SLC27A3 or FABP2 or FABP1 or FABP7 or FABP5 or SLC27A4 or FABP6 or FABP4 or FABP12 or FABP9

1529. MAR00321
   ATP [cytosol] + cis-erucic acid [cytosol] + H2O [cytosol] -> ADP [cytosol] + cis-erucic acid [extracellular] + H+ [cytosol] + Pi [cytosol]
   Genes: ABCA1 Closed in the default model.

1530. MAR00292
   cis-gondoic acid [extracellular] -> cis-gondoic acid [cytosol]
   Genes: SLC27A6 or FABP3 or SLC27A1 or CD36 or SLC27A3 or FABP2 or FABP1 or FABP7 or FABP5 or SLC27A4 or FABP6 or FABP4 or FABP12 or FABP9

1531. MAR00295
   ATP [cytosol] + cis-gondoic acid [cytosol] + H2O [cytosol] -> ADP [cytosol] + cis-gondoic acid [extracellular] + H+ [cytosol] + Pi [cytosol]
   Genes: ABCA1 Closed in the default model.

1532. Transport of 11-Cis-Eicosenoate, Active
   ATP [cytosol] + cis-gondoic acid [extracellular] + H2O [cytosol] -> ADP [cytosol] + cis-gondoic acid [cytosol] + H+ [cytosol] + Pi [cytosol]
   Genes: SLC27A5 or SLC27A6 or SLC27A1 or SLC27A2 or SLC27A3 or SLC27A4
   Evidence: PMID 16868315, 17901542, 16357361, 17495600 Closed in the default model.

1533. MAR00258
   cis-vaccenic acid [extracellular] -> cis-vaccenic acid [cytosol]
   Genes: SLC27A6 or FABP3 or SLC27A1 or CD36 or SLC27A3 or FABP2 or FABP1 or FABP7 or FABP5 or SLC27A4 or FABP6 or FABP4 or FABP12 or FABP9 Closed in the default model.

1534. MAR00261
   ATP [cytosol] + cis-vaccenic acid [cytosol] + H2O [cytosol] -> ADP [cytosol] + cis-vaccenic acid [extracellular] + H+ [cytosol] + Pi [cytosol]
   Genes: ABCA1

1535. MAR00376
   DHA [extracellular] -> DHA [cytosol]
   Genes: SLC27A6 or FABP3 or SLC27A1 or CD36 or SLC27A3 or FABP2 or FABP1 or FABP7 or FABP5 or SLC27A4 or FABP6 or FABP4 or FABP12 or FABP9 Closed in the default model.

1536. MAR00379
   ATP [cytosol] + DHA [cytosol] + H2O [cytosol] -> ADP [cytosol] + DHA [extracellular] + H+ [cytosol] + Pi [cytosol]
   Genes: ABCA1

1537. MAR08945, EC 6.2.1.-
   DHA [extracellular] + Na+ [extracellular] -> DHA [cytosol] + Na+ [cytosol]
   Genes: SLC27A6 or SLC27A1 or SLC27A3 or SLC27A4 Closed in the default model.

1538. MAR00364
   DPA [extracellular] -> DPA [cytosol]
   Genes: SLC27A6 or FABP3 or SLC27A1 or CD36 or SLC27A3 or FABP2 or FABP1 or FABP7 or FABP5 or SLC27A4 or FABP6 or FABP4 or FABP12 or FABP9

1539. MAR00367
   ATP [cytosol] + DPA [cytosol] + H2O [cytosol] -> ADP [cytosol] + DPA [extracellular] + H+ [cytosol] + Pi [cytosol]
   Genes: ABCA1 Closed in the default model.

1540. MAR00282
   eicosanoate [extracellular] -> eicosanoate [cytosol]
   Genes: SLC27A6 or FABP3 or SLC27A1 or CD36 or SLC27A3 or FABP2 or FABP1 or FABP7 or FABP5 or SLC27A4 or FABP6 or FABP4 or FABP12 or FABP9 Closed in the default model.

1541. MAR00287
   ATP [cytosol] + eicosanoate [cytosol] + H2O [cytosol] -> ADP [cytosol] + eicosanoate [extracellular] + H+ [cytosol] + Pi [cytosol]
   Genes: ABCA1 Closed in the default model.

1542. MAR08942, EC 6.2.1.-
   eicosanoate [extracellular] + Na+ [extracellular] -> eicosanoate [cytosol] + Na+ [cytosol]
   Genes: SLC27A6 or SLC27A1 or SLC27A3 or SLC27A4 Closed in the default model.

1543. Uptake of Arachidate
   ATP [cytosol] + CoA [cytosol] + eicosanoate [extracellular] -> AMP [cytosol] + eicosanoyl-CoA [cytosol] + PPi [cytosol]
   Evidence: PMID 10518211, 20086080, 12856180, 26635907

1544. Fatty Acid Intracellular Transport
   eicosanoyl-CoA [cytosol] <-> eicosanoyl-CoA [peroxisome]

1545. MAR00266
   elaidate [extracellular] -> elaidate [cytosol]
   Genes: SLC27A6 or FABP3 or SLC27A1 or CD36 or SLC27A3 or FABP2 or FABP1 or FABP7 or FABP5 or SLC27A4 or FABP6 or FABP4 or FABP12 or FABP9
   Evidence: PMID 12856180, 12883891, 11023036, 1554704, 18021224, 4553030, 793184, 8725559, 8781017, 12739169 Closed in the default model.

1546. MAR00269
   ATP [cytosol] + elaidate [cytosol] + H2O [cytosol] -> ADP [cytosol] + elaidate [extracellular] + H+ [cytosol] + Pi [cytosol]
   Genes: ABCA1
   Evidence: PMID 16858612

1547. MAR00360
   EPA [extracellular] -> EPA [cytosol]
   Genes: SLC27A6 or FABP3 or SLC27A1 or CD36 or SLC27A3 or FABP2 or FABP1 or FABP7 or FABP5 or SLC27A4 or FABP6 or FABP4 or FABP12 or FABP9

1548. MAR00363
   ATP [cytosol] + EPA [cytosol] + H2O [cytosol] -> ADP [cytosol] + EPA [extracellular] + H+ [cytosol] + Pi [cytosol]
   Genes: ABCA1 Closed in the default model.

1549. MAR02575
   EPA [cytosol] <-> EPA [peroxisome]

1550. MAR02564
   EPA [cytosol] <-> EPA [nucleus]

1551. MAR02585, EC 1.14.99.1
   EPA + H+ + NADPH + O2 -> (18R)-HEPE + H2O + NADP+  (cytosol)
   Genes: PTGS2 or PTGS1

1552. Transport (ATP-Dependent) into Extracellular Space, EC 3.6.3.44
   (18R)-HEPE [cytosol] + ATP [cytosol] + H2O [cytosol] -> ADP [cytosol] + H+ [cytosol] + Pi [cytosol] + (18R)-HEPE [extracellular]
   Genes: ABCC1 or ABCC4
   Evidence: PMID 18353444, 23945567

1553. MAR02569
   EPA [cytosol] <-> EPA [endoplasmic reticulum]

1554. MAR00308
   henicosanoic acid [extracellular] -> henicosanoic acid [cytosol]
   Genes: SLC27A6 or FABP3 or SLC27A1 or CD36 or SLC27A3 or FABP2 or FABP1 or FABP7 or FABP5 or SLC27A4 or FABP6 or FABP4 or FABP12 or FABP9

1555. MAR00311
   ATP [cytosol] + H2O [cytosol] + henicosanoic acid [cytosol] -> ADP [cytosol] + H+ [cytosol] + henicosanoic acid [extracellular] + Pi [cytosol]
   Genes: ABCA1 Closed in the default model.

1556. MAR00187
   lauric acid [extracellular] -> lauric acid [cytosol]
   Genes: SLC27A6 or FABP3 or SLC27A1 or CD36 or SLC27A3 or FABP2 or FABP1 or FABP7 or FABP5 or SLC27A4 or FABP6 or FABP4 or FABP12 or FABP9
   Evidence: PMID 12856180, 12883891, 11023036, 1554704, 18021224, 4553030, 793184, 8725559, 8781017, 12739169 Closed in the default model.

1557. MAR00190
   ATP [cytosol] + H2O [cytosol] + lauric acid [cytosol] -> ADP [cytosol] + H+ [cytosol] + lauric acid [extracellular] + Pi [cytosol]
   Genes: CA12 or CA2 or CA9 or CA14 or CA6 or CA1 or NAE1 or CA3 or ABCA1 or AP1G1 or CA4 or CA7 or CA5B or CA5A or CA8 or CA13
   Evidence: PMID 16858612

1558. MAR00330
   lignocerate [extracellular] -> lignocerate [cytosol]
   Genes: SLC27A6 or FABP3 or SLC27A1 or CD36 or SLC27A3 or FABP2 or FABP1 or FABP7 or FABP5 or SLC27A4 or FABP6 or FABP4 or FABP12 or FABP9
   Evidence: PMID 12856180, 12883891, 11023036, 1554704, 18021224, 4553030, 793184, 8725559, 8781017, 12739169 Closed in the default model.

1559. MAR00335
   ATP [cytosol] + H2O [cytosol] + lignocerate [cytosol] -> ADP [cytosol] + H+ [cytosol] + lignocerate [extracellular] + Pi [cytosol]
   Genes: ABCA1
   Evidence: PMID 16858612 Closed in the default model.

1560. MAR08946, EC 6.2.1.-
   lignocerate [extracellular] + Na+ [extracellular] -> lignocerate [cytosol] + Na+ [cytosol]
   Genes: SLC27A6 or SLC27A1 or SLC27A3 or SLC27A4 Closed in the default model.

1561. Lignocerate Transport by FATP
   ATP [cytosol] + CoA [cytosol] + lignocerate [extracellular] -> AMP [cytosol] + PPi [cytosol] + tetracosanoyl-CoA [cytosol]
   Genes: SLC27A1 or SLC27A2

1562. MAR03019
   tetracosanoyl-CoA [cytosol] <-> tetracosanoyl-CoA [peroxisome]
   Genes: ABCD1

1563. Transport of Lignocericyl Coenzyme A from Cytosol to Peroxisome.
   ATP [cytosol] + H2O [cytosol] + tetracosanoyl-CoA [cytosol] -> ADP [cytosol] + H+ [cytosol] + Pi [cytosol] + tetracosanoyl-CoA [peroxisome]
   Genes: ABCD1 and ABCD2
   Evidence: PMID 17039367, 11248239, 18854420 Closed in the default model.

1564. MAR00396
   linoleate [extracellular] -> linoleate [cytosol]
   Genes: SLC27A6 or FABP3 or SLC27A1 or CD36 or SLC27A3 or FABP2 or FABP1 or FABP7 or FABP5 or SLC27A4 or FABP6 or FABP4 or FABP12 or FABP9
   Evidence: PMID 12883891, 12856180, 11023036, 1554704, 18021224, 4553030, 793184, 8725559, 8781017, 12739169 Closed in the default model.

1565. MAR00399
   ATP [cytosol] + H2O [cytosol] + linoleate [cytosol] -> ADP [cytosol] + H+ [cytosol] + linoleate [extracellular] + Pi [cytosol]
   Genes: ABCA1
   Evidence: PMID 16858612

1566. Uptake of Linoleic Acid
   ATP [cytosol] + CoA [cytosol] + linoleate [extracellular] -> AMP [cytosol] + linoleoyl-CoA [cytosol] + PPi [cytosol]
   Genes: SLC27A4
   Evidence: PMID 10518211, 20086080, 12856180, 26635907 Closed in the default model.

1567. MAR03013
   ATP [cytosol] + H2O [cytosol] + linoleoyl-CoA [cytosol] -> ADP [cytosol] + H+ [cytosol] + linoleoyl-CoA [peroxisome] + Pi [cytosol]
   Genes: IDH3G or PDZD4 or ABCD1 or SLC6A8 or PNCK or DUSP9 or SSR4 or SRPK3 or BCAP31 or PLXNB3 or L1CAM
   Evidence: PMID 18619829

1568. Transport Reaction, EC 2.3.1.15
   linoleoyl-CoA [cytosol] -> linoleoyl-CoA [endoplasmic reticulum]
   Evidence: PMID 17466261 Closed in the default model.

1569. MAR00236
   margaric acid [extracellular] -> margaric acid [cytosol]
   Genes: SLC27A6 or FABP3 or SLC27A1 or CD36 or SLC27A3 or FABP2 or FABP1 or FABP7 or FABP5 or SLC27A4 or FABP6 or FABP4 or FABP12 or FABP9

1570. MAR00239
   ATP [cytosol] + H2O [cytosol] + margaric acid [cytosol] -> ADP [cytosol] + H+ [cytosol] + margaric acid [extracellular] + Pi [cytosol]
   Genes: ABCA1 Closed in the default model.

1571. MAR00304
   mead acid [extracellular] -> mead acid [cytosol]
   Genes: SLC27A6 or FABP3 or SLC27A1 or CD36 or SLC27A3 or FABP2 or FABP1 or FABP7 or FABP5 or SLC27A4 or FABP6 or FABP4 or FABP12 or FABP9

1572. MAR00307
   ATP [cytosol] + H2O [cytosol] + mead acid [cytosol] -> ADP [cytosol] + H+ [cytosol] + mead acid [extracellular] + Pi [cytosol]
   Genes: ABCA1 Closed in the default model.

1573. MAR00195
   myristic acid [extracellular] -> myristic acid [cytosol]
   Genes: SLC27A6 or FABP3 or SLC27A1 or CD36 or SLC27A3 or FABP2 or FABP1 or FABP7 or FABP5 or SLC27A4 or FABP6 or FABP4 or FABP12 or FABP9
   Evidence: PMID 12856180, 12883891, 11023036, 1554704, 18021224, 4553030, 793184, 8725559, 8781017, 12739169 Closed in the default model.

1574. MAR00198
   ATP [cytosol] + H2O [cytosol] + myristic acid [cytosol] -> ADP [cytosol] + H+ [cytosol] + myristic acid [extracellular] + Pi [cytosol]
   Genes: ABCA1
   Evidence: PMID 16858612

1575. Uptake of Hexadecanoate
   ATP [cytosol] + CoA [cytosol] + myristic acid [extracellular] -> AMP [cytosol] + myristoyl-CoA [cytosol] + PPi [cytosol]
   Evidence: PMID 10518211, 20086080, 12856180, 26635907 Closed in the default model.

1576. MAR00017
   SMCFA-blood-pool -> 0.125 butyrate + 0.125 decanoic acid + 0.125 heptylic acid + 0.125 hexanoic acid + 0.125 nonanoic acid + 0.125 octanoic acid + 0.125 undecylic acid + 0.125 valeric acid  (extracellular) Closed in the default model.

1577. MAR00179
   decanoic acid [extracellular] <-> decanoic acid [cytosol]
   Genes: SLC27A6 or FABP3 or SLC27A1 or CD36 or SLC27A3 or FABP2 or FABP1 or FABP7 or FABP5 or SLC27A4 or FABP6 or FABP4 or FABP12 or FABP9
   Evidence: PMID 12856180, 12883891, 11023036, 1554704, 18021224, 4553030, 793184, 8725559, 8781017, 12739169

1578. ATP-Binding Cassette (ABC) Tcdb:3.A.1.211.1, EC 1.3.1.27
   ATP [cytosol] + decanoic acid [cytosol] + H2O [cytosol] -> ADP [cytosol] + decanoic acid [extracellular] + H+ [cytosol] + Pi [cytosol]
   Genes: ABCA1
   Evidence: PMID 16858612 Closed in the default model.

1579. MAR00170
   heptylic acid [extracellular] -> heptylic acid [cytosol]
   Genes: SLC27A6 or FABP3 or SLC27A1 or CD36 or SLC27A3 or FABP2 or FABP1 or FABP7 or FABP5 or SLC27A4 or FABP6 or FABP4 or FABP12 or FABP9 Closed in the default model.

1580. MAR00167
   hexanoic acid [extracellular] <-> hexanoic acid [cytosol]
   Genes: SLC27A6 or FABP3 or SLC27A1 or CD36 or SLC27A3 or FABP2 or FABP1 or FABP7 or FABP5 or SLC27A4 or FABP6 or FABP4 or FABP12 or FABP9

1581. MAR00176
   nonanoic acid [extracellular] -> nonanoic acid [cytosol]
   Genes: SLC27A6 or FABP3 or SLC27A1 or CD36 or SLC27A3 or FABP2 or FABP1 or FABP7 or FABP5 or SLC27A4 or FABP6 or FABP4 or FABP12 or FABP9 Closed in the default model.

1582. MAR00173
   octanoic acid [extracellular] <-> octanoic acid [cytosol]
   Genes: SLC27A6 or FABP3 or SLC27A1 or CD36 or SLC27A3 or FABP2 or FABP1 or FABP7 or FABP5 or SLC27A4 or FABP6 or FABP4 or FABP12 or FABP9

1583. MAR00183
   undecylic acid [extracellular] -> undecylic acid [cytosol]
   Genes: SLC27A6 or FABP3 or SLC27A1 or CD36 or SLC27A3 or FABP2 or FABP1 or FABP7 or FABP5 or SLC27A4 or FABP6 or FABP4 or FABP12 or FABP9 Closed in the default model.

1584. MAR00164
   valeric acid [extracellular] <-> valeric acid [cytosol]
   Genes: SLC27A6 or FABP3 or SLC27A1 or CD36 or SLC27A3 or FABP2 or FABP1 or FABP7 or FABP5 or SLC27A4 or FABP6 or FABP4 or FABP12 or FABP9

1585. MAR00440
   phytanic acid [extracellular] -> phytanic acid [cytosol]

1586. MAR03478
   phytanic acid [cytosol] -> phytanic acid [peroxisome]

1587. MAR00470
   ATP [cytosol] + bile-PC pool [cytosol] + H2O [cytosol] -> ADP [cytosol] + bile-PC pool [extracellular] + H+ [cytosol] + Pi [cytosol]
   Genes: ABCB4
   Evidence: PMID 12663868, 16622704, 17404808 Closed in the default model.

1588. MAR00770
   glucosylceramide pool [cytosol] <-> glucosylceramide pool [extracellular]
   Genes: GLTP

1589. Endocytosis of Glucosylceramide
   ATP [Golgi apparatus] + glucosylceramide pool [extracellular] + H2O [Golgi apparatus] -> ADP [Golgi apparatus] + glucosylceramide pool [Golgi apparatus] + H+ [Golgi apparatus] + Pi [Golgi apparatus] Closed in the default model.

1590. Vesicle Transport of Glucosylceramide from Golgi to Extracellular
   glucosylceramide pool [Golgi apparatus] -> glucosylceramide pool [extracellular] Closed in the default model.

1591. Endocytosis of Glucosylceramide
   ATP [lysosome] + glucosylceramide pool [extracellular] + H2O [lysosome] -> ADP [lysosome] + glucosylceramide pool [lysosome] + H+ [lysosome] + Pi [lysosome] Closed in the default model.

1592. MAR00782
   sphingosine-1-phosphate [cytosol] <-> sphingosine-1-phosphate [extracellular]

1593. MAR03858
   D-lactate [extracellular] + H+ [extracellular] -> D-lactate [cytosol] + H+ [cytosol]
   Genes: SLC16A8 or SLC16A6 or SLC16A7 or SLC16A3 or SLC16A1 or SLC16A4 or SLC16A5

1594. MAR08513
   D-lactate [cytosol] + H+ [cytosol] <-> D-lactate [mitochondria] + H+ [mitochondria]
   Genes: SLC16A1

1595. MAR03959
   O2- [cytosol] <-> O2- [extracellular]

1596. MAR03964
   ATP + H2O -> ADP + H+ + Pi  (cytosol) Closed in the default model.

1597. MAR04062
   pyridoxal [cytosol] <-> pyridoxal [extracellular]
   Evidence: PMID 14977409, 4469603

1598. MAR04063
   pyridoxal-phosphate [cytosol] <-> pyridoxal-phosphate [extracellular]
   Evidence: PMID 14977409

1599. MAR04249
   xanthurenate [cytosol] <-> xanthurenate [extracellular]
   Evidence: PMID 18124509, 6027578

1600. MAR04432
   methylimidazoleacetic acid [cytosol] <-> methylimidazoleacetic acid [extracellular]

1601. MAR04847
   adenine [cytosol] <-> adenine [extracellular]
   Genes: SLC29A2
   Evidence: PMID 12838422, 168203, 3728675, 8438778, 12006583, 14747464, 16595656, 17187757, 17279066, 6778226, 7479738, 7419607, 1260500

1602. MAR04848
   hypoxanthine [cytosol] <-> hypoxanthine [extracellular]
   Genes: SLC29A2
   Evidence: PMID 12838422, 168203, 3728675, 8438778, 12006583, 14747464, 16595656, 17187757, 17279066, 6778226, 7479738, 7419607, 1260500

1603. MAR04873
   NH3 [cytosol] <-> NH3 [extracellular]
   Genes: RHAG
   Evidence: PMID 3888072

1604. MAR04882
   uracil [cytosol] <-> uracil [extracellular]
   Genes: SLC29A2
   Evidence: PMID 12838422, 168203, 3728675, 8438778, 12006583, 14747464, 16595656, 17187757, 17279066, 6778226, 7479738, 7419607, 1260500

1605. MAR04885
   H2O [cytosol] -> H2O [extracellular]
   Genes: AQP6 or SLC5A1 or AQP8 or AQP10 or AQP5 or AQP7 or AQP3 or AQP2 or AQP4 or AQP1 or AQP7B
   Evidence: PMID 3888072, 4684694 Closed in the default model.

1606. MAR04896
   O2 [cytosol] -> O2 [extracellular] Closed in the default model.

1607. MAR04910
   3 Na+ [extracellular] + Pi [extracellular] -> 3 Na+ [cytosol] + Pi [cytosol]
   Genes: SLC17A2 or SLC17A3 or SLC17A1 or SLC34A1 or SLC17A4 or SLC34A2
   Evidence: PMID 12750889, 12759754, 12806205, 12811560 Closed in the default model.

1608. MAR04911
   3 Na+ [extracellular] + 2 Pi [extracellular] -> 3 Na+ [cytosol] + 2 Pi [cytosol]
   Genes: SLC20A1 or SLC20A2 Closed in the default model.

1609. MAR04912
   2 Na+ [extracellular] + Pi [extracellular] -> 2 Na+ [cytosol] + Pi [cytosol]
   Genes: SLC20A1 or SLC20A2 or SLC34A3 Closed in the default model.

1610. MAR04919
   CO2 [cytosol] <-> CO2 [extracellular]
   Evidence: PMID 3888072, 911815

1611. MAR04938
   3 Na+ [extracellular] + succinate [extracellular] -> 3 Na+ [cytosol] + succinate [cytosol]
   Genes: SLC13A3
   Evidence: PMID 12739168, 12915942 Closed in the default model.

1612. MAR04939
   2 Na+ [extracellular] + succinate [extracellular] -> 2 Na+ [cytosol] + succinate [cytosol]
   Genes: SLC13A2 Closed in the default model.

1613. MAR04947
   UTP [cytosol] -> UTP [extracellular]
   Evidence: PMID 179827, 9305892 Closed in the default model.

1614. MAR04948
   acetaldehyde [cytosol] <-> acetaldehyde [extracellular]

1615. MAR04949
   urea [cytosol] -> urea [extracellular]
   Genes: AQP9 or SLC14A2 or SLC14A1
   Evidence: PMID 10505683, 10747366, 11546670, 12571750, 12856182, 8514890, 9124577 Closed in the default model.

1616. MAR08861
   H2O [cytosol] + urea [cytosol] <-> H2O [extracellular] + urea [extracellular]
   Genes: SLC14A2 or SLC14A1

1617. MAR04969
   nicotinamide [cytosol] <-> nicotinamide [extracellular]
   Evidence: PMID 17928533

1618. MAR04980
   thymine [cytosol] -> thymine [extracellular]
   Genes: SLC29A2
   Evidence: PMID 12838422, 168203, 3728675, 8438778, 12006583, 14747464, 16595656, 17187757, 17279066, 6778226, 7479738, 7419607, 1260500 Closed in the default model.

1619. MAR04985
   guanine [cytosol] -> guanine [extracellular]
   Genes: SLC29A2
   Evidence: PMID 12838422, 168203, 3728675, 8438778, 12006583, 14747464, 16595656, 17187757, 17279066, 6778226, 7479738, 7419607, 1260500 Closed in the default model.

1620. MAR04990
   H2S [cytosol] <-> H2S [extracellular]

1621. MAR04993
   pyridoxine [cytosol] <-> pyridoxine [extracellular]
   Evidence: PMID 14977409

1622. MAR04994
   spermidine [cytosol] <-> spermidine [extracellular]
   Genes: SLC22A1
   Evidence: PMID 1526979

1623. MAR04996
   glucosamine [extracellular] -> glucosamine [cytosol]
   Genes: SLC2A1 or SLC2A2 or SLC2A4
   Evidence: PMID 12750891

1624. MAR05000
   ethanol [cytosol] <-> ethanol [extracellular]

1625. MAR05002
   ribitol [cytosol] <-> ribitol [extracellular]
   Evidence: PMID 15234337

1626. MAR05005
   bilirubin [extracellular] + Na+ [extracellular] -> bilirubin [cytosol] + Na+ [cytosol]
   Genes: CP
   Evidence: PMID 11023036, 1554704, 18021224, 4553030, 8725559 Closed in the default model.

1627. MAR05009
   NO [cytosol] <-> NO [extracellular]

1628. MAR05010
   pyridoxamine [cytosol] <-> pyridoxamine [extracellular]
   Evidence: PMID 14977409

1629. MAR05011
   methylglyoxal [cytosol] <-> methylglyoxal [extracellular]

1630. MAR05020
   D-3-amino-isobutanoate [cytosol] -> D-3-amino-isobutanoate [extracellular]

1631. MAR05023
   NH4+ [cytosol] <-> NH4+ [extracellular]
   Genes: RHAG

1632. MAR05198
   albumin [cytosol] -> albumin [extracellular]
   Evidence: PMID 15843442, 2396980, 3578517, 9160046 Closed in the default model.

1633. MAR05197
   albumin [extracellular] -> albumin [lysosome]
   Evidence: PMID 15843442, 2396980, 3578517, 9160046 Closed in the default model.

1634. MAR05200
   antichymotrypsin [cytosol] -> antichymotrypsin [extracellular] Closed in the default model.

1635. MAR05199
   antichymotrypsin [extracellular] -> antichymotrypsin [lysosome] Closed in the default model.

1636. MAR05202
   antitrypsin [cytosol] -> antitrypsin [extracellular]
   Evidence: PMID 12023832, 15843442, 2396980, 3578517, 7544533, 9160046 Closed in the default model.

1637. MAR05201
   antitrypsin [extracellular] -> antitrypsin [lysosome]
   Evidence: PMID 12023832, 15843442, 2396980, 3578517, 7544533, 9160046 Closed in the default model.

1638. MAR05206
   apoA1 [cytosol] <-> apoA1 [extracellular]
   Evidence: PMID 15976321, 16680030

1639. MAR05204
   apoA1 [extracellular] -> apoA1 [lysosome]
   Evidence: PMID 12006608 Closed in the default model.

1640. MAR05213
   fibrinogen [cytosol] -> fibrinogen [extracellular]
   Evidence: PMID 10766195, 11460506, 18676163, 2695254 Closed in the default model.

1641. MAR05212
   fibrinogen [extracellular] -> fibrinogen [lysosome]
   Evidence: PMID 10766195, 11460506, 18676163, 2695254 Closed in the default model.

1642. MAR05215
   haptoglobin [cytosol] -> haptoglobin [extracellular] Closed in the default model.

1643. MAR05214
   haptoglobin [extracellular] -> haptoglobin [lysosome] Closed in the default model.

1644. MAR05216
   plasminogen [cytosol] -> plasminogen [extracellular] Closed in the default model.

1645. MAR05217
   plasminogen [extracellular] -> plasminogen [lysosome] Closed in the default model.

1646. MAR05219
   prothrombin [cytosol] -> prothrombin [extracellular] Closed in the default model.

1647. MAR05218
   prothrombin [extracellular] -> prothrombin [lysosome] Closed in the default model.

1648. MAR05221
   MAM00186c [cytosol] -> MAM00186s [extracellular] Closed in the default model.

1649. MAR05220
   MAM00186s [extracellular] -> MAM00186l [lysosome] Closed in the default model.

1650. MAR05231
   LPL [cytosol] -> LPL [extracellular] Closed in the default model.

1651. MAR05232
   HDL remnant [extracellular] -> HDL remnant [lysosome] Closed in the default model.

1652. MAR05236
   HDL [endoplasmic reticulum] -> HDL [extracellular] Closed in the default model.

1653. MAR05237
   LDL remnant [extracellular] -> LDL remnant [lysosome] Closed in the default model.

1654. MAR05240
   LDL [endoplasmic reticulum] -> LDL [extracellular] Closed in the default model.

1655. MAR05246
   chylomicron remnant [extracellular] -> chylomicron remnant [lysosome]
   Genes: LDLR Closed in the default model.

1656. MAR05295, EC 3.6.3.9
   ATP [cytosol] + H2O [cytosol] + K+ [extracellular] + Na+ [cytosol] -> ADP [cytosol] + H+ [cytosol] + K+ [cytosol] + Na+ [extracellular] + Pi [cytosol]
   Genes: (ATP1B4 and FXYD2 and ATP1A1) or (ATP1A2 and ATP1B2 and FXYD2) or (ATP1A2 and ATP1B3 and FXYD2) or (ATP1B4 and ATP1A3 and FXYD2) or (ATP1A3 and FXYD2 and ATP1B1) or (ATP1A3 and ATP1B2 and FXYD2) or (ATP1B3 and ATP1A3 and FXYD2) or (ATP1B4 and ATP1A4 and FXYD2) or (ATP1A4 and FXYD2 and ATP1B1) or (ATP1B2 and ATP1A4 and FXYD2) or (ATP1B3 and ATP1A4 and FXYD2) or (FXYD2 and ATP1B1 and ATP1A1) or (ATP1B2 and FXYD2 and ATP1A1) or (ATP1B3 and FXYD2 and ATP1A1) or (ATP1A2 and ATP1B4 and FXYD2) or (ATP1A2 and FXYD2 and ATP1B1)
   Evidence: PMID 2835623, 6258180

1657. MAR05296
   methanol [cytosol] <-> methanol [extracellular]

1658. MAR05303
   ATP [cytosol] <-> ATP [extracellular]
   Evidence: PMID 10913128, 11147574, 11557556, 12269403, 14613890, 15210701, 15958381, 17124168, 179827, 18697206, 3031070, 3244197, 9305892

1659. MAR05413
   H+ [extracellular] + Pi [extracellular] -> H+ [cytosol] + Pi [cytosol]
   Genes: SLC20A1 or SLC20A2 Closed in the default model.

1660. MAR05429
   ATP [cytosol] + H2O [cytosol] + 2 K+ [extracellular] + 3 Na+ [cytosol] -> ADP [cytosol] + H+ [cytosol] + 2 K+ [cytosol] + 3 Na+ [extracellular] + Pi [cytosol]
   Genes: (ATP1B4 and FXYD2 and ATP1A1) or (ATP1A2 and ATP1B2 and FXYD2) or (ATP1A2 and ATP1B3 and FXYD2) or (ATP1B4 and ATP1A3 and FXYD2) or (ATP1A3 and FXYD2 and ATP1B1) or (ATP1A3 and ATP1B2 and FXYD2) or (ATP1B3 and ATP1A3 and FXYD2) or (ATP1B4 and ATP1A4 and FXYD2) or (ATP1A4 and FXYD2 and ATP1B1) or (ATP1B2 and ATP1A4 and FXYD2) or (ATP1B3 and ATP1A4 and FXYD2) or (FXYD2 and ATP1B1 and ATP1A1) or (ATP1B2 and FXYD2 and ATP1A1) or (ATP1B3 and FXYD2 and ATP1A1) or (ATP1A2 and ATP1B4 and FXYD2) or (ATP1A2 and FXYD2 and ATP1B1)

1661. MAR05430
   H+ [cytosol] + Na+ [extracellular] -> H+ [extracellular] + Na+ [cytosol]
   Genes: SLC9A3 or SLC9A1 or SLC9A2 or SLC9A5 or SLC9A4 or SLC9A9 Closed in the default model.

1662. MAR05433
   K+ [cytosol] -> K+ [extracellular]
   Genes: (ABCC8 and KCNJ8) or (ABCC9 and KCNJ8) or (ABCC8 and KCNJ11) or (ABCC9 and KCNJ11) Closed in the default model.

1663. MAR05435
   2 Na+ [extracellular] + taurolithocholate [extracellular] -> 2 Na+ [cytosol] + taurolithocholate [cytosol]
   Genes: SLC10A1 or SLC10A2
   Evidence: PMID 11076396, 11819755, 17404808, 6384004 Closed in the default model.

1664. MAR05436
   glycolithocholate [extracellular] + 2 Na+ [extracellular] -> glycolithocholate [cytosol] + 2 Na+ [cytosol]
   Genes: SLC10A1 or SLC10A2
   Evidence: PMID 11076396, 11819755, 17404808, 6384004

1665. MAR05437
   2 Na+ [extracellular] + tauroursodeoxycholate [extracellular] -> 2 Na+ [cytosol] + tauroursodeoxycholate [cytosol]
   Genes: SLC10A1 or SLC10A2
   Evidence: PMID 11076396, 11819755, 17404808, 6384004 Closed in the default model.

1666. MAR05438
   glycoursodeoxycholate [extracellular] + 2 Na+ [extracellular] -> glycoursodeoxycholate [cytosol] + 2 Na+ [cytosol]
   Genes: SLC10A1 or SLC10A2
   Evidence: PMID 11076396, 11819755, 17404808, 6384004 Closed in the default model.

1667. MAR05440
   bilirubin [extracellular] -> bilirubin [cytosol]
   Evidence: PMID 12883891, 12856180, 11023036, 1554704, 18021224, 4553030, 793184, 8725559, 8781017, 12739169 Closed in the default model.

1668. MAR05993
   citrate [extracellular] + H+ [extracellular] -> citrate [cytosol] + H+ [cytosol] Closed in the default model.

1669. MAR05994
   citrate [extracellular] + Na+ [extracellular] -> citrate [cytosol] + Na+ [cytosol]
   Genes: SLC13A2 or SLC13A5

1670. MAR05995
   citrate [extracellular] + 2 Na+ [extracellular] -> citrate [cytosol] + 2 Na+ [cytosol]
   Genes: SLC13A2 Closed in the default model.

1671. MAR05996
   citrate [extracellular] + 3 Na+ [extracellular] -> citrate [cytosol] + 3 Na+ [cytosol]
   Genes: SLC7A6 or SLC13A3
   Evidence: PMID 12739168, 12915942 Closed in the default model.

1672. MAR05997
   citrate [extracellular] + 4 Na+ [extracellular] -> citrate [cytosol] + 4 Na+ [cytosol]
   Genes: SLC13A5
   Evidence: PMID 12915942 Closed in the default model.

1673. MAR06057
   Na+ [extracellular] + Pi [extracellular] -> Na+ [cytosol] + Pi [cytosol]
   Genes: SLC17A1
   Evidence: PMID 12811560 Closed in the default model.

1674. MAR06247
   prostaglandin F2alpha [extracellular] -> prostaglandin F2alpha [cytosol]
   Genes: SLC22A2 or SLC22A3 or SLCO2A1 or SLC22A1
   Evidence: PMID 12883891, 12856180, 11023036, 1554704, 18021224, 4553030, 793184, 8725559, 8781017, 12739169

1675. MAR06252
   20-hydroxy-arachidonate [cytosol] -> 20-hydroxy-arachidonate [extracellular]
   Evidence: PMID 12883891, 12856180, 11023036, 1554704, 18021224, 4553030, 793184, 8725559, 8781017, 12739169 Closed in the default model.

1676. MAR06266
   prostaglandin D2 [extracellular] -> prostaglandin D2 [cytosol]
   Genes: SLCO2A1
   Evidence: PMID 12883891, 12856180, 11023036, 1554704, 18021224, 4553030, 793184, 8725559, 8781017, 12739169

1677. MAR06406
   ATP [cytosol] + H2O [cytosol] + lipoic acid [extracellular] + 2 Na+ [extracellular] -> ADP [cytosol] + H+ [cytosol] + lipoic acid [cytosol] + 2 Na+ [cytosol] + Pi [cytosol]
   Genes: SLC5A6
   Evidence: PMID 16415531

1678. MAR06424
   alpha-tocotrienol [cytosol] <-> alpha-tocotrienol [extracellular]

1679. MAR06439
   gamma-tocotrienol [extracellular] -> gamma-tocotrienol [cytosol] Closed in the default model.

1680. MAR06440
   gamma-tocotrienol [cytosol] -> gamma-tocotrienol [endoplasmic reticulum] Closed in the default model.

1681. MAR06462
   gamma-tocopherol [cytosol] <-> gamma-tocopherol [extracellular]

1682. MAR06474
   alpha-tocopherol [cytosol] <-> alpha-tocopherol [extracellular]
   Genes: NPC1L1 and SCARB1

1683. MAR06512
   FAD [cytosol] <-> FAD [extracellular]
   Genes: MTREX or PHPT1 or MTMR1 or PLPP1 or TRNT1 or MTMR2 or SGPP1 or MTMR6 or PLPP2 or PLPP3 or SGPP2
   Evidence: PMID 14977409, 17466261

1684. MAR06516
   hydrogen-cyanide [cytosol] <-> hydrogen-cyanide [extracellular]

1685. MAR06628
   retinol [extracellular] -> retinol [cytosol]
   Genes: (RBP1 and STRA6 and RBP4) or (RBP2 and STRA6 and RBP4)

1686. MAR06629
   retinol [cytosol] <-> retinol [endoplasmic reticulum]

1687. MAR07109
   benzo[a]pyrene [extracellular] -> benzo[a]pyrene [cytosol] Closed in the default model.

1688. MAR07111
   naphthalene [extracellular] -> naphthalene [cytosol] Closed in the default model.

1689. MAR07113
   aflatoxin B1 [extracellular] -> aflatoxin B1 [cytosol] Closed in the default model.

1690. MAR07115
   trichloroethene [extracellular] -> trichloroethene [cytosol] Closed in the default model.

1691. MAR07117
   bromobenzene [extracellular] -> bromobenzene [cytosol] Closed in the default model.

1692. MAR07119
   7,12-dimethylbenz[a]anthracene [extracellular] -> 7,12-dimethylbenz[a]anthracene [cytosol] Closed in the default model.

1693. MAR07121
   4-(n-nitrosomethylamino)-1-(3-pyridyl)-1-butanone [extracellular] -> 4-(n-nitrosomethylamino)-1-(3-pyridyl)-1-butanone [cytosol] Closed in the default model.

1694. MAR07123
   1-nitronaphthalene [extracellular] -> 1-nitronaphthalene [cytosol] Closed in the default model.

1695. MAR07125
   1,1-dichloroethylene [extracellular] -> 1,1-dichloroethylene [cytosol] Closed in the default model.

1696. MAR07127
   1,2-dibromoethane [extracellular] -> 1,2-dibromoethane [cytosol] Closed in the default model.

1697. MAR07223
   heparan sulfate proteoglycan [Golgi apparatus] -> heparan sulfate proteoglycan [extracellular]

1698. MAR07224
   heparan sulfate proteoglycan [extracellular] -> heparan sulfate proteoglycan [lysosome]

1699. MAR07253
   xylitol [cytosol] <-> xylitol [extracellular]

1700. MAR07372
   keratan sulfate I [Golgi apparatus] -> keratan sulfate I [extracellular]

1701. MAR07374
   keratan sulfate I [extracellular] -> keratan sulfate I [lysosome]

1702. MAR07453
   keratan sulfate II (core 2-linked) [Golgi apparatus] -> keratan sulfate II (core 2-linked) [extracellular] Closed in the default model.

1703. MAR07454
   keratan sulfate II (core 2-linked) [extracellular] -> keratan sulfate II (core 2-linked) [lysosome]

1704. MAR07482
   keratan sulfate II (core 4-linked) [Golgi apparatus] -> keratan sulfate II (core 4-linked) [extracellular] Closed in the default model.

1705. MAR07483
   keratan sulfate II (core 4-linked) [extracellular] -> keratan sulfate II (core 4-linked) [lysosome]

1706. MAR07499
   chondroitin sulfate A (GalNAc4S-GlcA) proteoglycan [Golgi apparatus] -> chondroitin sulfate A (GalNAc4S-GlcA) proteoglycan [extracellular]
   Genes: SLC29A2 Closed in the default model.

1707. MAR07500
   chondroitin sulfate A (GalNAc4S-GlcA) proteoglycan [extracellular] -> chondroitin sulfate A (GalNAc4S-GlcA) proteoglycan [lysosome]

1708. MAR07511
   chondroitin sulfate B - dermatan sulfate (IdoA2S-GalNAc4S) proteoglycan [Golgi apparatus] -> chondroitin sulfate B - dermatan sulfate (IdoA2S-GalNAc4S) proteoglycan [extracellular] Closed in the default model.

1709. MAR07512
   chondroitin sulfate B - dermatan sulfate (IdoA2S-GalNAc4S) proteoglycan [extracellular] -> chondroitin sulfate B - dermatan sulfate (IdoA2S-GalNAc4S) proteoglycan [lysosome]

1710. MAR07523
   chondroitin sulfate C (GalNAc6S-GlcA) proteoglycan [Golgi apparatus] -> chondroitin sulfate C (GalNAc6S-GlcA) proteoglycan [extracellular] Closed in the default model.

1711. MAR07524
   chondroitin sulfate C (GalNAc6S-GlcA) proteoglycan [extracellular] -> chondroitin sulfate C (GalNAc6S-GlcA) proteoglycan [lysosome]

1712. MAR07539
   chondroitin sulfate D (GlcNAc6S-GlcA2S) proteoglycan [Golgi apparatus] -> chondroitin sulfate D (GlcNAc6S-GlcA2S) proteoglycan [extracellular] Closed in the default model.

1713. MAR07540
   chondroitin sulfate D (GlcNAc6S-GlcA2S) proteoglycan [extracellular] -> chondroitin sulfate D (GlcNAc6S-GlcA2S) proteoglycan [lysosome]

1714. MAR07555
   chondroitin sulfate E (GalNAc4,6diS-GlcA) proteoglycan [Golgi apparatus] -> chondroitin sulfate E (GalNAc4,6diS-GlcA) proteoglycan [extracellular] Closed in the default model.

1715. MAR07556
   chondroitin sulfate E (GalNAc4,6diS-GlcA) proteoglycan [extracellular] -> chondroitin sulfate E (GalNAc4,6diS-GlcA) proteoglycan [lysosome]

1716. MAR07579
   PA6 [Golgi apparatus] -> PA6 [extracellular] Closed in the default model.

1717. MAR07581
   PA6 [extracellular] -> PA6 [lysosome] Closed in the default model.

1718. MAR07583
   n2m2nmasn [Golgi apparatus] <-> n2m2nmasn [extracellular]

1719. MAR07584
   n2m2nmasn [extracellular] -> n2m2nmasn [lysosome]

1720. MAR07608
   2-acetyl-1-alkyl-sn-glycero-3-phosphocholine [cytosol] <-> 2-acetyl-1-alkyl-sn-glycero-3-phosphocholine [extracellular]

1721. MAR07609
   1-organyl-2-lyso-sn-glycero-3-phosphocholine [cytosol] -> 1-organyl-2-lyso-sn-glycero-3-phosphocholine [extracellular] Closed in the default model.

1722. MAR07634
   3 5-hydroxy-L-tryptophan [cytosol] + 2 ATP [cytosol] + 2 H2O [cytosol] -> 3 5-hydroxy-L-tryptophan [extracellular] + 2 ADP [cytosol] + 2 H+ [cytosol] + 2 Pi [cytosol]
   Genes: SLC18A1 or SLC18A2

1723. MAR07635
   3 adrenaline [cytosol] + 2 ATP [cytosol] + 2 H2O [cytosol] -> 2 ADP [cytosol] + 3 adrenaline [extracellular] + 2 H+ [cytosol] + 2 Pi [cytosol]
   Genes: SLC18A1 or SLC18A2

1724. MAR07679
   1-methylnicotinamide [cytosol] + ATP [cytosol] + H2O [cytosol] -> 1-methylnicotinamide [extracellular] + ADP [cytosol] + H+ [cytosol] + Pi [cytosol] Closed in the default model.

1725. MAR09618
   1-methylnicotinamide [cytosol] <-> 1-methylnicotinamide [extracellular]
   Genes: SLC22A2 or SLC22A1

1726. MAR07680
   cys-gly [extracellular] + 2 H+ [extracellular] -> cys-gly [cytosol] + 2 H+ [cytosol]
   Genes: SLC15A1 or SLC15A2

1727. MAR07690
   PNP [cytosol] -> PNP [extracellular] Closed in the default model.

1728. MAR07691
   ATP [cytosol] + cAMP [cytosol] + H2O [cytosol] -> ADP [cytosol] + cAMP [extracellular] + H+ [cytosol] + Pi [cytosol]
   Genes: ABCC5 or ABCC11 or ABCC4

1729. MAR07692
   ATP [cytosol] + cGMP [cytosol] + H2O [cytosol] -> ADP [cytosol] + cGMP [extracellular] + H+ [cytosol] + Pi [cytosol]
   Genes: ABCC5 or ABCC11 or ABCC4

1730. MAR07735
   heme [cytosol] <-> heme [extracellular]
   Genes: SLC46A1
   Evidence: PMID 17129779

1731. MAR07774
   NAD+ [cytosol] -> NAD+ [extracellular]

1732. MAR07781
   ADP [cytosol] -> ADP [extracellular] Closed in the default model.

1733. MAR07787
   CTP [cytosol] -> CTP [extracellular]

1734. MAR07798
   CO [cytosol] <-> CO [extracellular]

1735. MAR07896
   ethanolamine [cytosol] <-> ethanolamine [extracellular]

1736. MAR07898
   ITP [cytosol] <-> ITP [extracellular]

1737. MAR07900
   dITP [cytosol] <-> dITP [extracellular]

1738. MAR07903
   malonate [cytosol] -> malonate [extracellular] Closed in the default model.

1739. MAR07904
   Na+ [extracellular] + selenate [extracellular] -> Na+ [cytosol] + selenate [cytosol]
   Genes: SLC13A1

1740. MAR07905
   ADP-ribose [cytosol] -> ADP-ribose [extracellular]
   Genes: CD38 Closed in the default model.

1741. MAR07906
   dihydroneopterin [cytosol] -> dihydroneopterin [extracellular] Closed in the default model.

1742. MAR07961
   6beta-hydroxytestosterone [cytosol] -> 6beta-hydroxytestosterone [extracellular] Closed in the default model.

1743. MAR07964
   ATP [cytosol] + estrone-glucuronide [cytosol] + H2O [cytosol] -> ADP [cytosol] + estrone-glucuronide [extracellular] + H+ [cytosol] + Pi [cytosol]
   Genes: ABCC3 Closed in the default model.

1744. MAR07967
   androsterone-glucuronide [cytosol] + ATP [cytosol] + H2O [cytosol] -> ADP [cytosol] + androsterone-glucuronide [extracellular] + H+ [cytosol] + Pi [cytosol]
   Genes: ABCC1

1745. MAR07975
   5alpha-dihydrotestosterone-sulfate [cytosol] -> 5alpha-dihydrotestosterone-sulfate [extracellular] Closed in the default model.

1746. MAR07979
   testosterone sulfate [cytosol] -> testosterone sulfate [extracellular] Closed in the default model.

1747. MAR07982
   ATP [cytosol] + etiocholan-3alpha-ol-17-one 3-glucuronide [cytosol] + H2O [cytosol] -> ADP [cytosol] + etiocholan-3alpha-ol-17-one 3-glucuronide [extracellular] + H+ [cytosol] + Pi [cytosol]
   Genes: ABCC1

1748. MAR07986
   16-glucuronide-estriol [cytosol] + ATP [cytosol] + H2O [cytosol] -> 16-glucuronide-estriol [extracellular] + ADP [cytosol] + H+ [cytosol] + Pi [cytosol]
   Genes: ABCC1 Closed in the default model.

1749. MAR07990
   5alpha-dihydrotestosterone-glucuronide [cytosol] + ATP [cytosol] + H2O [cytosol] -> 5alpha-dihydrotestosterone-glucuronide [extracellular] + ADP [cytosol] + H+ [cytosol] + Pi [cytosol]
   Genes: ABCC1 Closed in the default model.

1750. MAR07994
   vitamin D2 [cytosol] <-> vitamin D2 [extracellular]